Propanoate metabolism in Vagococcus fluvialis bH819
Subsystem of AGORA2 Vagococcus fluvialis bH819, a genome-scale metabolic model of Vagococcus fluvialis bH819, version 2.01. It holds 5 reactions and 9 genes.

1. S Propane 1 2 diol dehydratase (12PPDSDH), EC 4.2.1.28
   (S)-propane-1,2-diol => Water + Propanal  (cytosol)
   Genes: FM121_RS10245 or FM121_RS10255 or FM121_RS10250
   MetaNetX MNXR7633

2. Acetoacetyl Coenzyme A:Acetate Coa-Transferase (AACOAT), EC 6.2.1.16
   Acetoacetate + ATP + Coenzyme A => Acetoacetyl-CoA + AMP + Diphosphate  (cytosol)
   Genes: unknown gene and (FM121_RS06655 or FM121_RS10920)
   Rhea 16120; KEGG R01357; MetaNetX MNXR95136

3. 2-Oxobutanoate formate lyase (OBTFL), EC 2.3.1.54
   2-Oxobutanoate + Coenzyme A => Formate + Propanoyl-CoA  (cytosol)
   Genes: FM121_RS07120
   MetaNetX MNXR3938

4. Phosphate acetyltransferase (PTA2), EC 2.3.1.8
   hydrogenphosphate + Propanoyl-CoA => Coenzyme A + Propanoyl phosphate  (cytosol)
   Genes: FM121_RS03095
   MetaNetX MNXR4501

5. Propionate kinase (PPAKr), EC 2.7.2.1
   ADP + Propanoyl phosphate <=> ATP + Propionate  (cytosol)
   Genes: FM121_RS05570 or FM121_RS10320
   MetaNetX MNXR4375

Genes: FM121_RS10245, FM121_RS10255, FM121_RS10250, FM121_RS06655, FM121_RS10920, FM121_RS07120, FM121_RS05570, FM121_RS10320, FM121_RS03095